One subsystem of EMBL GEMs Streptococcus equi subsp zooepidemicus H70, a genome-scale metabolic model of Streptococcus equi subsp zooepidemicus H70: 18 reactions and 25 genes.
The model file names no subsystems; reactions are grouped by the subsystem or pathway that their identifiers have in BiGG, VMH, KEGG or MetaCyc, so a group may be only a fragment of its pathway.

reaction | equation | compartment | EC | gene rule | PMID
Alcohol dehydrogenase (ethanol, NADP) | Ethanol + Nicotinamide adenine dinucleotide phosphate <-> Acetaldehyde + H+ + Nicotinamide adenine dinucleotide phosphate - reduced | cytosol | 1.1.1.1, 1.1.1.184, 1.1.1.2 | WP_012677208.1 | -
Enolase | D-Glycerate 2-phosphate <-> H2O + Phosphoenolpyruvate | cytosol | 4.2.1.11 | WP_012515409.1 | -
Pyruvate kinase | ADP + H+ + Phosphoenolpyruvate -> ATP + Pyruvate | cytosol | 2.7.1.40 | WP_012515511.1 | -
L-lactate dehydrogenase | L-Lactate + Nicotinamide adenine dinucleotide <-> H+ + Nicotinamide adenine dinucleotide - reduced + Pyruvate | cytosol | 1.1.1.27 | WP_012515644.1 | -
Phosphoglycerate mutase | D-Glycerate 2-phosphate <-> 3-Phospho-D-glycerate | cytosol | 5.4.2.12 | WP_012515278.1 or WP_012677820.1 or WP_012678187.1 or WP_012678458.1 | -
Phosphoglycerate kinase | 3-Phospho-D-glycerate + ATP <-> 3-Phospho-D-glyceroyl phosphate + ADP | cytosol | 2.7.2.3 | WP_012678551.1 | -
Glyceraldehyde-3-phosphate dehydrogenase | Glyceraldehyde 3-phosphate + Nicotinamide adenine dinucleotide + Phosphate <-> 3-Phospho-D-glyceroyl phosphate + H+ + Nicotinamide adenine dinucleotide - reduced | cytosol | 1.2.1.59 | WP_041790598.1 | -
Fructose-bisphosphate aldolase | D-Fructose 1,6-bisphosphate <-> Dihydroxyacetone phosphate + Glyceraldehyde 3-phosphate | cytosol | 4.1.2.13 | WP_014623510.1 | -
Triose-phosphate isomerase | Dihydroxyacetone phosphate <-> Glyceraldehyde 3-phosphate | cytosol | 5.3.1.1 | WP_012515922.1 | -
Glucose-6-phosphate phosphatase | D-Glucose 6-phosphate + H2O -> D-Glucose + Phosphate | cytosol | 3.1.3.9 | WP_012677652.1 | -
Hexokinase (D-glucose:ATP) | ATP + D-Glucose -> ADP + D-Glucose 6-phosphate + H+ | cytosol | 2.7.1.2 | WP_012677591.1 or WP_012678313.1 or WP_012678565.1 | -
Glucose-6-phosphate isomerase | D-Glucose 6-phosphate <-> D-Fructose 6-phosphate | cytosol | 5.3.1.9 | WP_012677302.1 | -
Phosphofructokinase | ATP + D-Fructose 6-phosphate -> ADP + D-Fructose 1,6-bisphosphate + H+ | cytosol | 2.7.1.11 | WP_012678045.1 | -
1,4-alpha-glucan branching enzyme (glycogen -> bglycogen) | Glycogen -> Branching glycogen | cytosol | 2.4.1.18 | WP_012678118.1 | -
Glycogen phosphorylase | Branching glycogen + Phosphate -> D-Glucose 1-phosphate | cytosol | 2.4.1.1 | WP_012677748.1 | -
Glucose-1-phosphate adenylyltransferase | ATP + D-Glucose 1-phosphate + H+ -> ADPglucose + Diphosphate | cytosol | 2.7.7.27 | WP_012678116.1 or WP_012678117.1 or WP_012678603.1 | -
Glycogen synthase (ADPGlc) | ADPglucose -> ADP + Glycogen + H+ | cytosol | 2.4.1.21 | WP_012678115.1 | -
Glycogen phosphorylase | Glycogen + Phosphate -> D-Glucose 1-phosphate | cytosol | - | WP_012677748.1 or WP_012678114.1 or WP_012678118.1 | -

Genes: WP_012677208.1, WP_012515409.1, WP_014623510.1, WP_012677652.1, WP_041790598.1, WP_012678118.1, WP_012677748.1, WP_012678114.1, WP_012678115.1, WP_012678116.1, WP_012678117.1, WP_012678603.1, WP_012677591.1, WP_012678313.1, WP_012678565.1, WP_012515644.1, WP_012678045.1, WP_012677302.1, WP_012678551.1, WP_012515278.1, WP_012677820.1, WP_012678187.1, WP_012678458.1, WP_012515511.1, WP_012515922.1

Subsystem: Glycolysis / Gluconeogenesis